Carbon fixation pathways in prokaryotes - Amycolatopsis sp. DSM 110486
KEGG pathway amyd00720
Organism: Amycolatopsis sp. DSM 110486 (Prokaryotes > Bacteria > Actinomycetota > Amycolatopsis)
Projected from a reference pathway through KEGG orthologs, so not all of it need apply to this organism.
Only part of this genome's gene assignments is listed here.
Class: Metabolism > Energy metabolism

## Reactions
- Acetyl-CoA => Malonyl-CoA. ATP + Acetyl-CoA + HCO3- <=> ADP + Orthophosphate + Malonyl-CoA (R00742, EC 6.4.1.2). Catalysed by acetyl-CoA carboxylase biotin carboxyl carrier protein: K1T34_42440.
- (S)-Methylmalonyl-CoA => (R)-Methylmalonyl-CoA. (R)-Methylmalonyl-CoA <=> (S)-Methylmalonyl-CoA (R02765, EC 5.1.99.1). Catalysed by methylmalonyl-CoA/ethylmalonyl-CoA epimerase: mce (K1T34_26595).
- Succinate <=> Fumarate. Quinone + Succinate <=> Hydroquinone + Fumarate (R02164, EC 1.3.5.1). Catalysed by succinate dehydrogenase iron-sulfur subunit: K1T34_29845; succinate dehydrogenase cytochrome b subunit: sdhC (K1T34_22765).
- Acetoacetyl-CoA => Acetyl-CoA. 2 Acetyl-CoA <=> CoA + Acetoacetyl-CoA (R00238, EC 2.3.1.9). Catalysed by acetyl-CoA C-acetyltransferase: K1T34_10820, K1T34_37710.
- Pyruvate => Oxaloacetate. ATP + Pyruvate + HCO3- <=> ADP + Orthophosphate + Oxaloacetate (R00344, EC 6.4.1.1). Catalysed by pyruvate carboxylase: K1T34_27395.
- Succinate => Succinyl-CoA. ATP + Succinate + CoA <=> ADP + Orthophosphate + Succinyl-CoA (R00405, EC 6.2.1.5). Catalysed by succinyl-CoA synthetase alpha subunit: sucD (K1T34_22540), sucD (K1T34_44165); succinyl-CoA synthetase beta subunit: sucC (K1T34_22535), sucC (K1T34_44170).
- Isocitrate => cis-Aconitate. Isocitrate <=> cis-Aconitate + H2O (R01900, EC 4.2.1.3). Catalysed by aconitate hydratase A / 2-methylisocitrate dehydratase: K1T34_36555, acnA (K1T34_45535).
- cis-Aconitate => Citrate. Citrate <=> cis-Aconitate + H2O (R01325, EC 4.2.1.3). Catalysed by aconitate hydratase A / 2-methylisocitrate dehydratase: K1T34_36555, acnA.
- Acetate => Acetyl-CoA. ATP + Acetate + CoA <=> AMP + Diphosphate + Acetyl-CoA (R00235, EC 6.2.1.1). Catalysed by acetyl-CoA synthetase: acsA (K1T34_48735).
